SRR9274690.asm1 (Gibbons-Lab/2021_microbiome_course_data): PHAs Metabolism
Organism: an organism or community that the file does not name
73 reactions and 1 gene.
The model file names no subsystems; reactions are grouped by the subsystem or pathway that their identifiers have in BiGG, VMH, KEGG or MetaCyc, so a group may be only a fragment of its pathway.

- 3 oxo 4Z decenoyl CoA + H+ + NADPH <-> 3 Hydroxy 4Z decenoyl CoA + NADP+ in the cytosol. 3R  3 Hydroxyacyl CoANADP oxidoreductase, no gene assigned.
- 3 Hydroxy 4Z decenoyl CoA <-> 2 trans 4 cis decadienoyl CoA + H2O in the cytosol. 3 hydroxyacyl Coa dehydratase   R  3 hydroxy  4Z  decenyl CoA, no gene assigned.
- 3 Hydroxy 4Z decenoyl CoA + H2O -> 3 Hydroxy 4Z decenic acid + CoA + H+ in the cytosol. R hydroxy phenyl acyl CoA thioesterase  C101, encoded by k141_83_268.
- 3 Hydroxy 4Z decenic acid + ATP + CoA -> 3 Hydroxy 4Z decenoyl CoA + AMP + Diphosphate in the cytosol. R 3 Hydroxyacid Acyl CoA Synthetase  C101, no gene assigned.
- 3 oxo 5Z tetradecenyl CoA + H+ + NADPH <-> 3 hydroxy 5Z tetradecenyl CoA + NADP+ in the cytosol. R  Hydroxyacyl CoANADP oxidoreductase, no gene assigned.
- 3 hydroxy 5Z tetradecenyl CoA <-> H2O + Trans cis tetradeca 2 5 dienoyl CoA in the cytosol. 3 hydroxyacyl Coa dehydratase   3R  3 hydroxy  5Z  tetradecenyl CoA, no gene assigned.
- 3 hydroxy 5Z tetradecenyl CoA + H2O -> 3 hydroxy 5Z tetradecenic acid + CoA + H+ in the cytosol. R hydroxy acyl CoA thioesterase  C141, encoded by k141_83_268.
- 3 hydroxy 5Z tetradecenic acid + ATP + CoA -> 3 hydroxy 5Z tetradecenyl CoA + AMP + Diphosphate in the cytosol. R 3 Hydroxyacid Acyl CoA Synthetase  C141, no gene assigned.
- 3 oxoheptanoyl CoA + H+ + NADPH <-> 3 Hydroxyheptanoyl CoA + NADP+ in the cytosol. 3R  3 Hydroxyacyl CoANADP oxidoreductase, no gene assigned.
- 3 Hydroxyheptanoyl CoA <-> H2O + Hep 2 enoyl CoA in the cytosol. 3 hydroxyacyl Coa dehydratase   3R  3 hydroxyheptanoyl CoA, no gene assigned.
- 3 Hydroxyheptanoyl CoA + H2O -> 3 hydroxyheptanoic acid + CoA + H+ in the cytosol. R hydroxy acyl CoA thioesterase  C70, encoded by k141_83_268.
- 3 hydroxyheptanoic acid + ATP + CoA -> 3 Hydroxyheptanoyl CoA + AMP + Diphosphate in the cytosol. R 3 Hydroxyacid Acyl CoA Synthetase  C70, no gene assigned.
- 3 Oxononanoyl CoA + H+ + NADPH <-> 3 Hydroxynonanoyl CoA + NADP+ in the cytosol. 3R  3 Hydroxyacyl CoANADP oxidoreductase, no gene assigned.
- 3 Hydroxynonanoyl CoA <-> H2O + Nona 2 enoyl CoA in the cytosol. 3 hydroxyacyl Coa dehydratase   3R  3 hydroxynonanoyl CoA, no gene assigned.
- 3 Hydroxynonanoyl CoA + H2O -> 3 hydroxynonanoic acid + CoA + H+ in the cytosol. R hydroxy acyl CoA thioesterase  C90, encoded by k141_83_268.
- 3 hydroxynonanoic acid + ATP + CoA -> 3 Hydroxynonanoyl CoA + AMP + Diphosphate in the cytosol. R 3 Hydroxyacid Acyl CoA Synthetase  C90, no gene assigned.
- 3 Oxophenyldecanoyl CoA + H+ + NADPH <-> 3 Hydroxyphenyldecanoyl CoA + NADP+ in the cytosol. R  Hydroxyacyl CoANADP oxidoreductase, no gene assigned.
- 3 Hydroxyphenyldecanoyl CoA <-> H2O + Phenyl deca 2 enoyl CoA in the cytosol. 3 hydroxyacyl Coa dehydratase   3R  3 hydroxyphenyldecanoyl CoA, no gene assigned.
- 3 Hydroxyphenyldecanoyl CoA + H2O -> 3 Hydroxy 10 phenyldecanoic acid + CoA + H+ in the cytosol. R hydroxy phenyl acyl CoA thioesterase  Phenyl C100, encoded by k141_83_268.
- 3 Hydroxy 10 phenyldecanoic acid + ATP + CoA -> 3 Hydroxyphenyldecanoyl CoA + AMP + Diphosphate in the cytosol. R 3 Hydroxyacid Acyl CoA Synthetase  Phenyl C100, no gene assigned.
- 3 Oxophenylbutanoyl CoA + H+ + NADPH <-> 3 Hydroxyphenylbutanoyl CoA + NADP+ in the cytosol. R  Hydroxyacyl CoANADP oxidoreductase, no gene assigned.
- 3 Hydroxyphenylbutanoyl CoA <-> H2O + 4 Phenyl but 2 enoyl CoA in the cytosol. 3 hydroxyacyl Coa dehydratase   3R  3 hydroxyphenylbutanoyl CoA, no gene assigned.
- 3 Hydroxyphenylbutanoyl CoA + H2O -> 3 Hydroxyphenylbutanoic acid + CoA + H+ in the cytosol. R hydroxy phenyl acyl CoA thioesterase  Phenyl C40, encoded by k141_83_268.
- 3 Hydroxyphenylbutanoic acid + ATP + CoA -> 3 Hydroxyphenylbutanoyl CoA + AMP + Diphosphate in the cytosol. R 3 Hydroxyacid Acyl CoA Synthetase  Phenyl C40, no gene assigned.
- 3 Oxophenylpentanoyl CoA + H+ + NADPH <-> 3 Hydroxyphenylpentanoyl CoA + NADP+ in the cytosol. R  Hydroxyacyl CoANADP oxidoreductase, no gene assigned.
- 3 Hydroxyphenylpentanoyl CoA <-> H2O + Phenyl pent 2 enoyl CoA in the cytosol. 3 hydroxyacyl Coa dehydratase   3R  3 hydroxyphenylpentanoyl CoA, no gene assigned.
- 3 Hydroxyphenylpentanoyl CoA + H2O -> 3 Hydroxy 5 phenylpentanoic acic + CoA + H+ in the cytosol. R hydroxy phenyl acyl CoA thioesterase  Phenyl C50, encoded by k141_83_268.
- 3 Hydroxy 5 phenylpentanoic acic + ATP + CoA -> 3 Hydroxyphenylpentanoyl CoA + AMP + Diphosphate in the cytosol. R 3 Hydroxyacid Acyl CoA Synthetase  Phenyl C50, no gene assigned.
- 3 Oxophenylhexanoyl CoA + H+ + NADPH <-> 3 Hydroxyphenylhexanoyl CoA + NADP+ in the cytosol. R  Hydroxyacyl CoANADP oxidoreductase, no gene assigned.
- 3 Hydroxyphenylhexanoyl CoA <-> H2O + Phenyl hexa 2 enoyl CoA in the cytosol. 3 hydroxyacyl Coa dehydratase   3R  3 hydroxyphenylhexanoyl CoA, no gene assigned.
- 3 Hydroxyphenylhexanoyl CoA + H2O -> 3 Hydroxy 6 phenylhexanoic acid + CoA + H+ in the cytosol. R hydroxy phenyl acyl CoA thioesterase  Phenyl C60, encoded by k141_83_268.
- 3 Hydroxy 6 phenylhexanoic acid + ATP + CoA -> 3 Hydroxyphenylhexanoyl CoA + AMP + Diphosphate in the cytosol. R 3 Hydroxyacid Acyl CoA Synthetase  Phenyl C60, no gene assigned.
- 3 Oxophenylheptanoyl CoA + H+ + NADPH <-> 3 Hydroxyphenylheptanoyl CoA + NADP+ in the cytosol. R  Hydroxyacyl CoANADP oxidoreductase, no gene assigned.
- 3 Hydroxyphenylheptanoyl CoA <-> H2O + Phenyl hepta 2 enoyl CoA in the cytosol. 3 hydroxyacyl Coa dehydratase   3R  3 hydroxyphenylheptanoyl CoA, no gene assigned.
- 3 Hydroxyphenylheptanoyl CoA + H2O -> 3 Hydroxy 7 phenylheptanoic acid + CoA + H+ in the cytosol. R hydroxy phenyl acyl CoA thioesterase  Phenyl C70, encoded by k141_83_268.
- 3 Hydroxy 7 phenylheptanoic acid + ATP + CoA -> 3 Hydroxyphenylheptanoyl CoA + AMP + Diphosphate in the cytosol. R 3 Hydroxyacid Acyl CoA Synthetase  Phenyl C70, no gene assigned.
- 3 Oxophenyloctanoyl CoA + H+ + NADPH <-> 3 Hydroxyphenyloctanoyl CoA + NADP+ in the cytosol. R  Hydroxyacyl CoANADP oxidoreductase, no gene assigned.
- 3 Hydroxyphenyloctanoyl CoA <-> H2O + Phenyl octa 2 enoyl CoA in the cytosol. 3 hydroxyacyl Coa dehydratase   3R  3 hydroxyphenyloctanoyl CoA, no gene assigned.
- 3 Hydroxyphenyloctanoyl CoA + H2O -> 3 Hydroxy 8 phenyloctanoic acid + CoA + H+ in the cytosol. R hydroxy phenyl acyl CoA thioesterase  Phenyl C80, encoded by k141_83_268.
- 3 Hydroxy 8 phenyloctanoic acid + ATP + CoA -> 3 Hydroxyphenyloctanoyl CoA + AMP + Diphosphate in the cytosol. R 3 Hydroxyacid Acyl CoA Synthetase  Phenyl C80, no gene assigned.
- 3 Oxophenylnonanoyl CoA + H+ + NADPH <-> 3 Hydroxyphenylnonanoyl CoA + NADP+ in the cytosol. R  Hydroxyacyl CoANADP oxidoreductase, no gene assigned.
- 3 Hydroxyphenylnonanoyl CoA <-> H2O + Phenyl nona 2 enoyl CoA in the cytosol. 3 hydroxyacyl Coa dehydratase   3R  3 hydroxyphenylnonanoyl CoA, no gene assigned.
- 3 Hydroxyphenylnonanoyl CoA + H2O -> 3 Hydroxy 9 phenylnonanoic acid + CoA + H+ in the cytosol. R hydroxy phenyl acyl CoA thioesterase  Phenyl C90, encoded by k141_83_268.
- 3 Hydroxy 9 phenylnonanoic acid + ATP + CoA -> 3 Hydroxyphenylnonanoyl CoA + AMP + Diphosphate in the cytosol. R 3 Hydroxyacid Acyl CoA Synthetase  Phenyl C90, no gene assigned.
- 3 Oxo 6 acetylthiohexanoyl CoA + H+ + NADPH <-> 3 Hydroxy 6 acetylthiohexanoyl CoA + NADP+ in the cytosol. R  Hydroxyacyl CoANADP oxidoreductase, no gene assigned.
- 3 Hydroxy 6 acetylthiohexanoyl CoA <-> 6 acetylthiohex 2 enoyl CoA + H2O in the cytosol. 3 hydroxyacyl Coa dehydratase   3R  3 hydroxy 6 acetylthiohexanoyl CoA, no gene assigned.
- 3 Hydroxy 6 acetylthiohexanoyl CoA + H2O -> 3 Hydroxy 6acetylthiohexanoic acid + CoA + H+ in the cytosol. R hydroxy acetylthio acyl CoA thioesterase  Acetylthio C60, encoded by k141_83_268.
- 3 Hydroxy 6acetylthiohexanoic acid + ATP + CoA -> 3 Hydroxy 6 acetylthiohexanoyl CoA + AMP + Diphosphate in the cytosol. R 3 Hydroxyacid Acyl CoA Synthetase  Acetylthio C60, no gene assigned.
- 3 hydroxydecanoic acid + ATP + CoA -> (R)-Hydroxydecanoyl-CoA + AMP + Diphosphate in the cytosol. R 3 Hydroxyacid Acyl CoA Synthetase  C100, no gene assigned.
- (R)-Hydroxydecanoyl-CoA + H2O -> 3 hydroxydecanoic acid + CoA + H+ in the cytosol. R hydroxy acyl CoA thioesterase  C100, encoded by k141_83_268.
- 3 Hydroxydodecanoic acid + ATP + CoA -> (R)-3-Hydroxydodecanoyl-CoA + AMP + Diphosphate in the cytosol. R 3 Hydroxyacid Acyl CoA Synthetase  C120, no gene assigned.
- (R)-3-Hydroxydodecanoyl-CoA + H2O -> 3 Hydroxydodecanoic acid + CoA + H+ in the cytosol. R hydroxy acyl CoA thioesterase  C120, encoded by k141_83_268.
- 3 Hydroxydodecanoic 5 en acid + ATP + CoA -> (R)-Hydroxydodecanoyl-5-en-CoA + AMP + Diphosphate in the cytosol. R 3 Hydroxyacid Acyl CoA Synthetase  C121, no gene assigned.
- (R)-Hydroxydodecanoyl-5-en-CoA + H2O -> 3 Hydroxydodecanoic 5 en acid + CoA + H+ in the cytosol. R hydroxy acyl CoA thioesterase  C121, encoded by k141_83_268.
- 3 Hydroxydodecanoic 6 en acid + ATP + CoA -> 3 hydroxy 6Z dodedecenyl CoA + AMP + Diphosphate in the cytosol. R 3 Hydroxyacid Acyl CoA Synthetase  C121d6, no gene assigned.
- 3 hydroxy 6Z dodedecenyl CoA + H2O -> 3 Hydroxydodecanoic 6 en acid + CoA + H+ in the cytosol. R hydroxy acyl CoA thioesterase  C121d6, encoded by k141_83_268.
- 3 Hydroxytetradecanoic acid + ATP + CoA -> (R)-3-hydroxytetradecanoyl-coa + AMP + Diphosphate in the cytosol. R 3 Hydroxyacid Acyl CoA Synthetase  C140, no gene assigned.
- (R)-3-hydroxytetradecanoyl-coa + H2O -> 3 Hydroxytetradecanoic acid + CoA + H+ in the cytosol. R hydroxy acyl CoA thioesterase  C140, encoded by k141_83_268.
- 3 hydroxy cis myristol 7 en + ATP + CoA -> (R)-3-hydroxy-cis-myristol-7-eoyl-CoA + AMP + Diphosphate in the cytosol. R 3 Hydroxyacid Acyl CoA Synthetase  C141, no gene assigned.
- (R)-3-hydroxy-cis-myristol-7-eoyl-CoA + H2O -> 3 hydroxy cis myristol 7 en + CoA + H+ in the cytosol. R hydroxy acyl CoA thioesterase  C141, encoded by k141_83_268.
- 3 hydroxy 5Z 8Z tetradecedienic acid + ATP + CoA -> 3 hydroxy 5Z 8Z tetradecedienyl CoA + AMP + Diphosphate in the cytosol. R 3 Hydroxyacid Acyl CoA Synthetase  C142, no gene assigned.
- 3 hydroxy 5Z 8Z tetradecedienyl CoA <-> H2O + Trans cis cis tetradec 2 5 8 trienoyl CoA in the cytosol. 3 hydroxyacyl Coa dehydratase   3R  3 hydroxy 5Z 8Z  tetradecedienyl CoA, no gene assigned.
- 3 hydroxy 5Z 8Z tetradecedienyl CoA + H2O -> 3 hydroxy 5Z 8Z tetradecedienic acid + CoA + H+ in the cytosol. R hydroxy acyl CoA thioesterase  C142, encoded by k141_83_268.
- 3 Hydroxyhexadecanoic acid + ATP + CoA -> 3 Hydroxyhexadecanoyl CoA + AMP + Diphosphate in the cytosol. R 3 Hydroxyacid Acyl CoA Synthetase  C160, no gene assigned.
- 3 Hydroxyhexadecanoyl CoA + H2O -> 3 Hydroxyhexadecanoic acid + CoA + H+ in the cytosol. R hydroxy acyl CoA thioesterase  C160, encoded by k141_83_268.
- 3 Hydroxypentanoic acid + ATP + CoA -> 3 Hydroxpypentoyl CoA + AMP + Diphosphate in the cytosol. R 3 Hydroxyacid Acyl CoA Synthetase  C50, no gene assigned.
- 3 Hydroxpypentoyl CoA + H2O -> 3 Hydroxypentanoic acid + CoA + H+ in the cytosol. R hydroxy acyl CoA thioesterase  C50, encoded by k141_83_268.
- 3 hydroxyhexanoic acid + ATP + CoA -> (R)-Hydroxyhexanoyl-CoA + AMP + Diphosphate in the cytosol. R 3 Hydroxyacid Acyl CoA Synthetase  C60, no gene assigned.
- (R)-Hydroxyhexanoyl-CoA + H2O -> 3 hydroxyhexanoic acid + CoA + H+ in the cytosol. R hydroxy acyl CoA thioesterase  C60, encoded by k141_83_268.
- 3 hydroxyoctanoic acid + ATP + CoA -> (R)-Hydroxyoctanoyl-CoA + AMP + Diphosphate in the cytosol. R 3 Hydroxyacid Acyl CoA Synthetase  C80, no gene assigned.
- (R)-Hydroxyoctanoyl-CoA + H2O -> 3 hydroxyoctanoic acid + CoA + H+ in the cytosol. R hydroxy acyl CoA thioesterase  C80, encoded by k141_83_268.
- 3 Hydroxy 4 acetylthiobutanoic acid + ATP + CoA -> 3 Hydroxy 4 acetylthiobutanyl CoA + AMP + Diphosphate in the cytosol. R 3 Hydroxyacid Acyl CoA Synthetase  Acetylthio C40, no gene assigned.
- 3 Hydroxy 4 acetylthiobutanyl CoA + H2O -> 3 Hydroxy 4 acetylthiobutanoic acid + CoA + H+ in the cytosol. R hydroxy acetylthio acyl CoA thioesterase  Acetylthio C40, encoded by k141_83_268.